Organism: Bos taurus
Category: Metabolic

## Steps
1. NADH + Dihydroxyacetone phosphate + Hydrogen Ion => NAD + Glycerol 3-phosphate; catalysed by Glycerol-3-phosphate dehydrogenase [NAD(+)], cytoplasmic (GPD1)
2. alpha-Linolenoyl-CoA + Glycerol 3-phosphate => Coenzyme A + LPA(18:3(9Z,12Z,15Z)/0:0); catalysed by Dihydroxyacetone phosphate acyltransferase (GNPAT)
3. Transport: LPA(18:3(9Z,12Z,15Z)/0:0) [Mitochondrial Outer Membrane] => LPA(18:3(9Z,12Z,15Z)/0:0) [Endoplasmic Reticulum Membrane]
4. LPA(18:3(9Z,12Z,15Z)/0:0) + Adrenoyl-CoA => Coenzyme A + PA(18:3(9Z,12Z,15Z)/22:4(7Z,10Z,13Z,16Z)); catalysed by 1-acyl-sn-glycerol-3-phosphate acyltransferase alpha (AGPAT1)
5. Water + PA(18:3(9Z,12Z,15Z)/22:4(7Z,10Z,13Z,16Z)) => DG(18:3(9Z,12Z,15Z)/22:4(7Z,10Z,13Z,16Z)/0:0) + Phosphate; catalysed by Lipin 1 (LPIN1)
6. Osbondoyl-CoA + DG(18:3(9Z,12Z,15Z)/22:4(7Z,10Z,13Z,16Z)/0:0) => Coenzyme A + TG(18:3(9Z,12Z,15Z)/22:4(7Z,10Z,13Z,16Z)/22:5(4Z,7Z,10Z,13Z,16Z)); catalysed by Diacylglycerol O-acyltransferase 1 (DGAT1)

## Linked pathways
Glycolysis via Dihydroxyacetone phosphate

## Proteins
Glycerol-3-phosphate dehydrogenase [NAD(+)], cytoplasmic (GPD1, Q5EA88); Dihydroxyacetone phosphate acyltransferase (GNPAT, A4IF87); Lipin 1 (LPIN1, E1BPE8); Diacylglycerol O-acyltransferase 1 (DGAT1, Q8MK44); 1-acyl-sn-glycerol-3-phosphate acyltransferase alpha (AGPAT1, Q95JH2)

## Metabolites
Adrenoyl-CoA; Coenzyme A; DG(18:3(9Z,12Z,15Z)/22:4(7Z,10Z,13Z,16Z)/0:0); Dihydroxyacetone phosphate; Glycerol 3-phosphate; Hydrogen Ion; LPA(18:3(9Z,12Z,15Z)/0:0); NAD; NADH; Osbondoyl-CoA; PA(18:3(9Z,12Z,15Z)/22:4(7Z,10Z,13Z,16Z)); Phosphate; TG(18:3(9Z,12Z,15Z)/22:4(7Z,10Z,13Z,16Z)/22:5(4Z,7Z,10Z,13Z,16Z)); Water; alpha-Linolenoyl-CoA

## Description
A triglyceride (TG, triacylglycerol, TAG, or triacylglyceride) is an ester derived from glycerol and three fatty acids. Triglycerides are the main constituents of body fat in humans and other animals, as well as vegetable fat. They are also present in the blood to enable the bidirectional transference of adipose fat and blood glucose from the liver, and are a major component of human skin oils (Wikipedia). De novo biosynthesis of triglycerides is also known as the phosphatidic acid pathway, and it is mainly associated with the liver and adipose tissue. All membrane-localized enzymes are coloured dark green in the image. First, dihydroxyacetone phosphate (or glycerone phosphate) from glycolysis is used by the cytosolic enzyme glycerol-3-phosphate dehydrogenase [NAD(+)] to synthesize sn-glycerol 3-phosphate. Second, the mitochondrial outer membrane enzyme glycerol-3-phosphate acyltransferase esterifies an acyl-group to the sn-1 position of sn-glycerol 3-phosphate to form 1-acyl-sn-glycerol 3-phosphate (lysophosphatidic acid or LPA). The next three steps are localized to the endoplasmic reticulum membrane. The enzyme 1-acyl-sn-glycerol-3-phosphate acyltransferase converts LPA into phosphatidic acid (1,2-diacyl-sn-glycerol 3-phosphate) by esterifying an acyl-group to the sn-2 position of the glycerol backbone. Next, magnesium-dependent phosphatidate phosphatase catalyzes the conversion of phosphatidic acid into diacylglycerol. Last, the enzyme diacylglycerol O-acyltransferase synthesizes triacylglycerol from diacylglycerol and a fatty acyl-CoA.

Pathway: De Novo Triacylglycerol Biosynthesis TG(18:3(9Z,12Z,15Z)/22:4(7Z,10Z,13Z,16Z)/22:5(4Z,7Z,10Z,13Z,16Z)) (SMP0075991, PW077007)